Alternate Carbon Metabolism in an organism or community that the file does not name
Subsystem of 428 (emmaatlls/git_repository_emma), a genome-scale metabolic model of an organism or community that the file does not name. It holds 130 reactions and 132 genes.
The model file names no subsystems; reactions are grouped by the subsystem or pathway that their identifiers have in BiGG, VMH, KEGG or MetaCyc, so a group may be only a fragment of its pathway.

- 3-Hydroxypropanal + H+ + NADPH <-> 1,3-Propanediol + NADP+ in the cytosol. 1,3-propanediol dehydrogenase, encoded by IHNGAE_01000.
- 2-dehydro-3-deoxy-D-arabinonate <-> Glycolaldehyde + Pyruvate in the cytosol. 2-dehydro-3-deoxy-D-arabinonate Aldolase, encoded by IHNGAE_02851 or IHNGAE_03439.
- 2-Dehydro-3-deoxy-D-galactonate 6-phosphate <-> Glyceraldehyde 3-phosphate + Pyruvate in the cytosol. 2-dehydro-3-deoxy-6-phosphogalactonate aldolase (EC 4.1.2.21, 4.1.2.55), encoded by IHNGAE_03441. Rhea 24464, 24465; KEGG R01064; MetaNetX MNXR97220.
- Methylisocitrate <-> Pyruvate + Succinate in the cytosol. Methylisocitrate lyase (EC 4.1.3.30), encoded by IHNGAE_03099. Rhea 16809, 16810; KEGG R00409; MetaNetX MNXR101415.
- Propanoyl-CoA + Succinate -> Propionate (n-C3:0) + Succinyl-CoA in the cytosol. Propanoyl-CoA: succinate CoA-transferase (EC 2.8.3.1), encoded by IHNGAE_00544. MetaNetX MNXR103103.
- ATP + CoA + Propionate (n-C3:0) -> ADP + Phosphate + Propanoyl-CoA in the cytosol. Acetate-CoA ligase (ADP-forming) (EC 6.2.1.13), encoded by IHNGAE_02981. MetaNetX MNXR95221.
- H2O + Oxaloacetate + Propanoyl-CoA -> 2-Methylcitrate + CoA + H+ in the cytosol. 2-methylcitrate synthase (EC 2.3.3.5), encoded by IHNGAE_00272 or IHNGAE_03096. Rhea 23780, 23781; KEGG R00931; MetaNetX MNXR101417.
- 2-Methylcitrate -> Cis-2-Methylaconitate + H2O in the cytosol. 2-methylcitrate dehydratase (EC 4.2.1.79), no gene assigned. Rhea 17725, 17726; KEGG R04424; MetaNetX MNXR101413.
- Cis-2-Methylaconitate + H2O <-> Methylisocitrate in the cytosol. 2-methylisocitrate dehydratase (EC 4.2.1.99), encoded by IHNGAE_01730 or IHNGAE_02029 or IHNGAE_03097. Rhea 17941, 17942; KEGG R04425; MetaNetX MNXR101580.
- Phosphate + Propanoyl-CoA -> CoA + Propanoyl phosphate in the cytosol. Phosphate acetyltransferase (EC 2.3.1.222, 2.3.1.8), encoded by IHNGAE_00303. Rhea 28046, 28047; KEGG R00921; MetaNetX MNXR102416.
- ADP + Propanoyl phosphate <-> ATP + Propionate (n-C3:0) in the cytosol. Propionate kinase (EC 2.7.2.15), encoded by IHNGAE_01144. MetaNetX MNXR95897.
- Succinyl-CoA -> (S)-Methylmalonyl-CoA in the cytosol. Methylmalonyl-CoA mutase, encoded by IHNGAE_03059. MetaNetX MNXR101660.
- H+ + (S)-Methylmalonyl-CoA -> CO2 + Propanoyl-CoA in the cytosol. Methylmalonyl-CoA decarboxylase (EC 4.1.1.41, 4.1.1.9), no gene assigned. Rhea 21396, 21397; KEGG R00923; MetaNetX MNXR101656.
- (R)-Methylmalonyl-CoA <-> (S)-Methylmalonyl-CoA in the cytosol. Methylmalonyl-CoA epimerase (EC 5.1.99.1), encoded by IHNGAE_02904 or IHNGAE_02938. Rhea 20553, 20554; KEGG R02765; MetaNetX MNXR101657.
- Succinyl-CoA -> (R)-Methylmalonyl-CoA in the cytosol. Methylmalonyl-CoA mutase (EC 5.4.99.2), encoded by IHNGAE_03059. Rhea 22888, 22889; KEGG R00833; MetaNetX MNXR101661.
- 2-Dehydro-D-gluconate + H+ + NADH -> D-Gluconate + NAD+ in the cytosol. 2-dehydro-D-gluconate reductase (NADH), encoded by IHNGAE_02178. Rhea 27910, 27911; MetaNetX MNXR94783.
- D-Gluconate + NAD+ <-> 5-Dehydro-D-gluconate + H+ + NADH in the cytosol. 5-keto-D-gluconate 5-reductase, encoded by IHNGAE_00645 or IHNGAE_02740.
- 5-Dehydro-D-gluconate + H+ + NADPH -> D-Gluconate + NADP+ in the cytosol. 5-dehydro-D-gluconate reductase (EC 1.1.1.69), encoded by IHNGAE_02740. Rhea 23936, 23937; KEGG R01740; MetaNetX MNXR95065.
- ATP + D-Gluconate -> 6-Phospho-D-gluconate + ADP + H+ in the cytosol. Gluconokinase (EC 2.7.1.12), encoded by IHNGAE_01955. Rhea 19433, 19434; KEGG R01737; MetaNetX MNXR100390.
- 6-Phospho-D-gluconate + H2O -> D-Gluconate + Phosphate in the cytosol. Phosphogluconate phosphatase, encoded by IHNGAE_02575 or IHNGAE_04796.
- 5-Dehydro-D-gluconate + H+ + NADH <-> L-Idonate + NAD+ in the cytosol. L-idonate 5-dehydrogenase (EC 1.1.1.264, 1.1.1.366), no gene assigned. Rhea 21172, 21173; KEGG R05683; MetaNetX MNXR100801.
- 2-Dehydro-D-gluconate + H+ + NADPH -> D-Gluconate + NADP+ in the cytosol. 2-dehydro-D-gluconate reductase (NADPH) (EC 1.1.1.215), encoded by IHNGAE_02178. Rhea 16653, 16654; KEGG R01739; MetaNetX MNXR94784.
- 2-Hydroxyhepta-2-4-dienedioate + H2O -> 2,4-Dihydroxyhept-2-enedioate in the cytosol. 2hh24dd hydratase, encoded by IHNGAE_04710. MetaNetX MNXR137939.
- 2,4-Dihydroxyhept-2-enedioate -> Pyruvate + Succinic semialdehyde in the cytosol. 2,4-dihydroxyhept-2-ene-1,7-dioic acid aldolase (EC 4.1.2.52), encoded by IHNGAE_04709 or (IHNGAE_01920 and IHNGAE_04709). KEGG R01647; MetaNetX MNXR138233.
- 2-Inosose -> D-2,3-Diketo 4-deoxy-epi-inositol + H2O in the cytosol. 2-Inosose dehydratase (EC 4.2.1.44), no gene assigned. Rhea 14065, 14066; KEGG R02782, R05659; MetaNetX MNXR137940.
- D-Ribulose 5-phosphate <-> D-Arabinose 5-phosphate in the cytosol. Arabinose-5-phosphate isomerase (EC 5.3.1.13), encoded by IHNGAE_00353. Rhea 23104, 23105; KEGG R01530; MetaNetX MNXR95132.
- 1,4-alpha-D-glucan -> Maltohexaose in the cytosol. Alpha-amylase, no gene assigned. MetaNetX MNXR95153.
- Maltohexaose + Phosphate <-> D-Glucose 1-phosphate + Maltopentaose in the cytosol. Maltodextrin phosphorylase (maltohexaose) (EC 2.4.1.1), no gene assigned. Rhea 29683, 29684; MetaNetX MNXR101633.
- Maltopentaose + Phosphate <-> D-Glucose 1-phosphate + Maltotetraose in the cytosol. Maltodextrin phosphorylase (maltopentaose) (EC 2.4.1.1), no gene assigned. Rhea 29647, 29648; MetaNetX MNXR101632.
- Maltoheptaose + Phosphate <-> D-Glucose 1-phosphate + Maltohexaose in the cytosol. Maltodextrin phosphorylase (maltoheptaose) (EC 2.4.1.1), no gene assigned. MetaNetX MNXR101634.
- D-Glucose 1-phosphate <-> D-Glucose 6-phosphate in the cytosol. Phosphoglucomutase (EC 5.4.2.2, 5.4.2.5, 5.4.2.8), encoded by IHNGAE_02575 or IHNGAE_02987. KEGG R08639; MetaNetX MNXR102548.
- D-Glucose 6-phosphate + UDPglucose -> H+ + Alpha,alpha'-Trehalose 6-phosphate + UDP in the cytosol. Alpha,alpha-trehalose-phosphate synthase (UDP-forming) (EC 2.4.1.15), encoded by IHNGAE_01142. Rhea 18889, 18890; KEGG R00836, R06043; MetaNetX MNXR143415.
- H2O + Alpha,alpha'-Trehalose 6-phosphate -> Phosphate + Trehalose in the cytosol. Trehalose-phosphatase (EC 3.1.3.12), encoded by IHNGAE_01144. Rhea 23420, 23421; KEGG R02778, R06228; MetaNetX MNXR104926.
- Phosphate + Trehalose -> D-Glucose 1-phosphate + D-Glucose in the cytosol. TREP, no gene assigned.
- H2O + Maltotetraose -> D-Glucose + Maltotriose in the cytosol. Maltodextrin glucosidase (maltotetraose), no gene assigned. MetaNetX MNXR101620.
- H2O + Maltotriose -> D-Glucose + Maltose in the cytosol. Maltodextrin glucosidase (maltotriose) (EC 3.2.1.20), no gene assigned. MetaNetX MNXR101619.
- N-acetylmuramate 6-phosphate + H2O -> N-Acetyl-D-glucosamine 6-phosphate + D-Lactate in the cytosol. N-acetylmuramate 6-phosphate hydrolase (EC 4.2.1.126), no gene assigned. Rhea 26410, 26411; KEGG R08555; MetaNetX MNXR95273.
- N-Acetyl-D-glucosamine 6-phosphate + H2O -> Acetate + D-Glucosamine 6-phosphate in the cytosol. N-acetylglucosamine-6-phosphate deacetylase (EC 3.5.1.25), no gene assigned. Rhea 22936, 22937; KEGG R02059; MetaNetX MNXR95528.
- N-Acetyl-D-mannosamine 6-phosphate <-> N-Acetyl-D-glucosamine 6-phosphate in the cytosol. N-acetylmannosamine 6-phosphate epimerase (EC 5.1.3.9), no gene assigned. Rhea 25257, 25258; KEGG R02087; MetaNetX MNXR95804.
- Methanol + NAD+ <-> Formaldehyde + H+ + NADH in the cytosol. Alcohol dehydrogenase (methanol) (EC 1.1.1.244), no gene assigned. Rhea 19401, 19402; KEGG R00605; MetaNetX MNXR95708.
- D-Glyceraldehyde + H+ + NADH <-> Glycerol + NAD+ in the cytosol. Alcohol dehydrogenase (glycerol) (EC 1.1.1.21, 1.1.1.72), encoded by IHNGAE_02015 or IHNGAE_02408 or IHNGAE_03254 or IHNGAE_04453 or IHNGAE_04605. Rhea 30027, 30028; KEGG R01036; MetaNetX MNXR95709.
- ATP + Glycerol -> ADP + Glycerol 3-phosphate + H+ in the cytosol. Glycerol kinase (EC 2.7.1.30), encoded by IHNGAE_05028. Rhea 21644, 21645; KEGG R00847; MetaNetX MNXR100348.
- Glycerol 3-phosphate + NADP+ <-> Dihydroxyacetone phosphate + H+ + NADPH in the cytosol. Glycerol-3-phosphate dehydrogenase (NADP) (EC 1.1.1.94), encoded by IHNGAE_04360. Rhea 11096, 11097; KEGG R00844; MetaNetX MNXR99877.
- Dihydroxyacetone phosphate + H2O -> Dihydroxyacetone + Phosphate in the cytosol. Alkaline phosphatase (EC 3.1.3.1, 3.1.3.2), encoded by IHNGAE_02575. Rhea 51728, 51729; KEGG R01010; MetaNetX MNXR95764.
- Dihydroxyacetone + Phosphoenolpyruvate -> Dihydroxyacetone phosphate + Pyruvate in the cytosol. Dihydroxyacetone phosphotransferase (EC 2.7.1.121), encoded by IHNGAE_00818 or (IHNGAE_00817 and IHNGAE_00818). Rhea 18381, 18382; KEGG R01012; MetaNetX MNXR97364.
- L-Fuculose 1-phosphate <-> Dihydroxyacetone phosphate + L-Lactaldehyde in the cytosol. L-fuculose 1-phosphate aldolase (EC 4.1.2.17), encoded by IHNGAE_03395. Rhea 12933, 12934; KEGG R02262; MetaNetX MNXR99470.
- H2O + L-Lactaldehyde + NAD+ -> 2 H+ + L-Lactate + NADH in the cytosol. Lactaldehyde dehydrogenase (EC 1.2.1.22), encoded by IHNGAE_03563 or IHNGAE_04453 or IHNGAE_04605. Rhea 14277, 14278; KEGG R01446; MetaNetX MNXR101018.
- H+ + L-Lactaldehyde + NADH <-> (S)-Propane-1,2-diol + NAD+ in the cytosol. Lacaldehyde reductase (S-propane-1,2-diol forming) (EC 1.1.1.77), encoded by IHNGAE_02408. Rhea 15933, 15934; KEGG R02258; MetaNetX MNXR95714.
- Butanol + NAD+ <-> Butanal + H+ + NADH in the cytosol. Alcohol dehydrogenase (butanol) (EC 1.1.1.-), encoded by IHNGAE_02408 or IHNGAE_03254. Rhea 33199, 33200; KEGG R03544; MetaNetX MNXR95728.
- Butanal + H2O + NAD+ -> Butyrate (n-C4:0) + 2 H+ + NADH in the cytosol. Aldehyde dehydrogenase (butanal, NAD), encoded by IHNGAE_03563. MetaNetX MNXR95755.
- Acetyl-CoA + Butyrate (n-C4:0) -> Acetate + Butanoyl-CoA in the cytosol. Acetyl-CoA:butyrate-CoA transferase (EC 2.8.3.8), encoded by IHNGAE_04416. MetaNetX MNXR96217.
- H2O + NAD+ + Phenylacetaldehyde <-> 2 H+ + NADH + Phenylacetic acid in the cytosol. Aldehyde dehydrogenase (phenylacetaldehyde, NAD) (EC 1.2.1.39, 1.2.1.5), encoded by IHNGAE_03563 or IHNGAE_04605 or IHNGAE_04725. Rhea 21392, 21393; KEGG R02536; MetaNetX MNXR95743.
- ATP + CoA + Phenylacetic acid -> AMP + Phenylacetyl-CoA + Diphosphate in the cytosol. Phenylacetate-CoA ligase (EC 6.2.1.30), encoded by IHNGAE_01060 or IHNGAE_04913. Rhea 20956, 20957; KEGG R02539; MetaNetX MNXR102315.
- H+ + NADPH + O2 + Phenylacetyl-CoA -> H2O + NADP+ + Ring 1,2-epoxyphenylacetyl-CoA in the cytosol. Ring 1,2-phenylacetyl-CoA epoxidase (NADPH), encoded by (IHNGAE_04908 and IHNGAE_04909 and IHNGAE_04912) or (IHNGAE_04910 and IHNGAE_04911 and IHNGAE_04912). MetaNetX MNXR102314.
- Ring 1,2-epoxyphenylacetyl-CoA <-> 2-oxepin-2(3H)-ylideneacetyl-CoA in the cytosol. Ring 1,2-epoxyphenylacetyl-CoA isomerase (oxepin-CoA forming), encoded by IHNGAE_04915. MetaNetX MNXR103993.
- 2-oxepin-2(3H)-ylideneacetyl-CoA + 2 H2O + NADP+ -> 3-oxo-5,6-dehydrosuberyl-CoA + 2 H+ + NADPH in the cytosol. Oxepin-CoA hydrolase/ 3-oxo-5,6-dehydrosuberyl-CoA semialdehyde dehydrogenase (NADP+), encoded by IHNGAE_04591. Rhea 34875, 34876; MetaNetX MNXR102240.
- 3-oxo-5,6-dehydrosuberyl-CoA + CoA -> 2,3-dehydroadipyl-CoA + Acetyl-CoA in the cytosol. 3-oxo-5,6-dehydrosuberyl-CoA thiolase (EC 2.3.1.223), encoded by (IHNGAE_00105 and IHNGAE_04915) or (IHNGAE_04414 and IHNGAE_04915). Rhea 34439, 34440; MetaNetX MNXR102241.
- 2,3-dehydroadipyl-CoA + H2O <-> (3S)-3-Hydroxyadipyl-CoA in the cytosol. 2,3-dehydroadipyl-CoA hydratase (EC 4.2.1.17), encoded by IHNGAE_01418. Rhea 34863, 34864; MetaNetX MNXR97357.
- Acetoacetate + Acetyl-CoA -> Acetoacetyl-CoA + Acetate in the cytosol. Acetyl-CoA:acetoacetyl-CoA transferase (EC 2.8.3.8, 2.8.3.9), encoded by IHNGAE_05126. Rhea 27806, 27807; KEGG R01359; MetaNetX MNXR95193.
- Acetyl-CoA + Hexanoate (n-C6:0) -> Acetate + Hexanoyl-CoA (n-C6:0CoA) in the cytosol. Acetyl-CoA:hexanoate-CoA transferase (EC 2.8.3.8), encoded by IHNGAE_04416. MetaNetX MNXR100751.
- H2O + Phenylacetyl-CoA -> CoA + H+ + Phenylacetic acid in the cytosol. Phenylacetyl-CoA thioesterase, encoded by IHNGAE_04914.
- H2O + NADP+ + Propanal -> 2 H+ + NADPH + Propionate (n-C3:0) in the cytosol. Aldehyde dehydrogenase (propanal, NADP), encoded by IHNGAE_01000 or IHNGAE_02656 or IHNGAE_04605. MetaNetX MNXR95754.
- Allantoate + 2 H2O + 2 H+ -> CO2 + 2 Ammonium + (-)-Ureidoglycolate in the cytosol. Allantoate amidohydrolase (EC 3.5.3.9), encoded by IHNGAE_00514 or IHNGAE_01679. Rhea 32279, 32280; MetaNetX MNXR95768.
- D-Altronate -> 2-Dehydro-3-deoxy-D-gluconate + H2O in the cytosol. Altronate hydrolase (EC 4.2.1.7), encoded by IHNGAE_01922. Rhea 15957, 15958; KEGG R01540; MetaNetX MNXR138045.
- 2-Dehydro-3-deoxy-D-gluconate + ATP -> 2-Dehydro-3-deoxy-D-gluconate 6-phosphate + ADP + H+ in the cytosol. 2-dehydro-3-deoxygluconokinase (EC 2.7.1.178, 2.7.1.45), encoded by IHNGAE_02177 or IHNGAE_04991. Rhea 14797, 14798; KEGG R01541; MetaNetX MNXR138209.
- L-ascorbate-6-phosphate + H2O -> 3-keto-L-gulonate-6-phosphate + H+ in the cytosol. L-ascorbate 6-phosphate lactonase (EC 3.1.1.-), no gene assigned. Rhea 28803, 28804; KEGG R07677; MetaNetX MNXR138067.
- 3-keto-L-gulonate-6-phosphate + H+ -> CO2 + L-Xylulose 5-phosphate in the cytosol. 3-keto-L-gulonate 6-phosphate decarboxylase (EC 4.1.1.85), no gene assigned. Rhea 14353, 14354; KEGG R07125; MetaNetX MNXR100935.
- L-Xylulose 5-phosphate -> L-Ribulose 5-phosphate in the cytosol. L-xylulose 5-phosphate 3-epimerase (EC 5.-.-.-, 5.1.3.22), no gene assigned. Rhea 18497, 18498; KEGG R03244; MetaNetX MNXR105224.
- L-Ribulose 5-phosphate <-> D-Xylulose 5-phosphate in the cytosol. L-ribulose-phosphate 4-epimerase (EC 5.1.3.4), no gene assigned. Rhea 22368, 22369; KEGG R05850; MetaNetX MNXR103434.
- Cyclic diguanosine monophosphate + H2O -> 5-Phosphoguanylyl(3->5)guanosine + H+ in the cytosol. 3,5-cyclic-nucleotide phosphodiesterase, encoded by IHNGAE_00380 or IHNGAE_01106 or IHNGAE_01731 or IHNGAE_01732 or IHNGAE_01900 or IHNGAE_02823 or IHNGAE_02854 or IHNGAE_03043 or IHNGAE_03051 or IHNGAE_03350 or IHNGAE_03613 or IHNGAE_03614 or IHNGAE_03893 or IHNGAE_04167 or IHNGAE_05044. MetaNetX MNXR96524.
- ATP + 2-Deoxy-5-keto-D-gluconic acid -> ADP + 2-Deoxy-5-keto-D-gluconic acid 6-phosphate + H+ in the cytosol. 2-Deoxy-5-Keto-D-gluconate kinase (EC 2.7.1.92), encoded by IHNGAE_03651. Rhea 13497, 13498; KEGG R05661; MetaNetX MNXR97071.
- 2-Deoxy-5-keto-D-gluconic acid 6-phosphate -> Dihydroxyacetone phosphate + Malonate semialdehyde in the cytosol. 2-Deoxy-5-keto-D-gluconate 6-phosphate aldolase (EC 4.1.2.29), no gene assigned. Rhea 13177, 13178; KEGG R05378; MetaNetX MNXR97072.
- Diacetylchitobiose-6-phosphate + H2O -> N-Acetyl-D-glucosamine 6-phosphate + N-Acetyl-D-glucosamine in the cytosol. Diacetylchitobiose-6-phosphate hydrolase, no gene assigned. MetaNetX MNXR96671.
- 2,5-diketo-D-gluconate + H+ + NADPH -> 2-Dehydro-L-gulonate + NADP+ in the cytosol. 2,5-diketo-D-gluconate reductase, encoded by IHNGAE_01307. MetaNetX MNXR97489.
- 2-Dehydro-L-gulonate + H+ + NADH -> D-Gluconate + NAD+ in the cytosol. 2-Dehydro-L-gulonate reductase to gluconate (NADH), encoded by IHNGAE_02178. MetaNetX MNXR94785.
- 2-Dehydro-L-gulonate + H+ + NADPH -> D-Gluconate + NADP+ in the cytosol. 2-Dehydro-L-gulonate reductase to gluconate (NADPH), encoded by IHNGAE_02178. MetaNetX MNXR94786.
- 2-Dehydro-L-gulonate + H+ + NADH -> L-Idonate + NAD+ in the cytosol. 2-dehydro-L-gulonate reductase (NADH), encoded by IHNGAE_02178. MetaNetX MNXR94787.
- 2-Dehydro-L-gulonate + H+ + NADPH -> L-Idonate + NADP+ in the cytosol. 2-dehydro-L-gulonate reductase (NADPH), encoded by IHNGAE_02178. MetaNetX MNXR94788.
- 2,5-diketo-D-gluconate + H+ + NADH -> 5-Dehydro-D-gluconate + NAD+ in the cytosol. 2,5-diketo-D-gluconate reductase (NADH), encoded by IHNGAE_02178. Rhea 30103, 30104; MetaNetX MNXR97490.
- 2,5-diketo-D-gluconate + H+ + NADPH -> 5-Dehydro-D-gluconate + NADP+ in the cytosol. 2,5-diketo-D-gluconate reductase (NADPH) (EC 1.1.1.215), encoded by IHNGAE_02178. Rhea 27634, 27635; KEGG R08879; MetaNetX MNXR97491.
- ATP + Deoxyribose -> 2-Deoxy-D-ribose 5-phosphate + ADP + H+ in the cytosol. Deoxyribokinase (EC 2.7.1.15), no gene assigned. KEGG R02750; MetaNetX MNXR97781.
- 2-Deoxy-D-ribose 5-phosphate -> Acetaldehyde + Glyceraldehyde 3-phosphate in the cytosol. Deoxyribose-phosphate aldolase (EC 4.1.2.4), no gene assigned. Rhea 12821, 12822; KEGG R01066; MetaNetX MNXR97787.
- Acetaldehyde + H2O + NAD+ -> Acetate + 2 H+ + NADH in the cytosol. Aldehyde dehydrogenase (acetaldehyde, NAD) (EC 1.2.1.3, 1.2.1.5), encoded by IHNGAE_02407 or IHNGAE_03563 or IHNGAE_04453 or IHNGAE_04605. Rhea 25294, 25295; KEGG R00710; MetaNetX MNXR95749.
- Acetaldehyde + H2O + NADP+ -> Acetate + 2 H+ + NADPH in the cytosol. Aldehyde dehydrogenase (acetaldehyde, NADP) (EC 1.2.1.-, 1.2.1.4, 1.2.1.5), encoded by IHNGAE_00350 or IHNGAE_01000 or IHNGAE_02656 or IHNGAE_03563 or IHNGAE_04603 or IHNGAE_04605. Rhea 25298, 25299; KEGG R00711; MetaNetX MNXR95750.
- 2-Deoxy-D-ribose 1-phosphate <-> 2-Deoxy-D-ribose 5-phosphate in the cytosol. Phosphopentomutase 2 (deoxyribose) (EC 5.4.2.7), no gene assigned. Rhea 25205, 25206; KEGG R02749; MetaNetX MNXR103116.
- D-tartrate -> H2O + Oxaloacetate in the cytosol. D(-)-tartrate dehydratase (EC 4.2.1.81), encoded by IHNGAE_04334. Rhea 18289, 18290; KEGG R00340; MetaNetX MNXR97802.
- D-Fructose 1-phosphate + H2O -> D-Fructose + Phosphate in the cytosol. D-fructose 1-phosphate phosphatase, encoded by IHNGAE_02575.
- ATP + D-Fructose -> ADP + D-Fructose 6-phosphate + H+ in the cytosol. Hexokinase (D-fructose:ATP) (EC 2.7.1.1, 2.7.1.4), encoded by IHNGAE_03680. KEGG R00867; MetaNetX MNXR100614.
- D-Fructose 6-phosphate + H2O -> D-Fructose + Phosphate in the cytosol. D-fructose 6-phosphate phosphatase, encoded by IHNGAE_02575. MetaNetX MNXR99077.
- D-Mannose 6-phosphate <-> D-Fructose 6-phosphate in the cytosol. Mannose-6-phosphate isomerase (EC 5.3.1.8), encoded by IHNGAE_00720 or IHNGAE_01436. KEGG R01819; MetaNetX MNXR101382.
- NAD+ + D-Sorbitol 6-phosphate <-> D-Fructose 6-phosphate + H+ + NADH in the cytosol. Sorbitol-6-phosphate dehydrogenase (EC 1.1.1.140), no gene assigned. Rhea 19837, 19838; KEGG R05607; MetaNetX MNXR104285.
- H2O + Sucrose 6-phosphate -> D-Fructose + D-Glucose 6-phosphate in the cytosol. Beta-fructofuranosidase (EC 3.2.1.26), no gene assigned. KEGG R03921; MetaNetX MNXR99590.
- Formyl-CoA(4-) + Oxalate <-> Formate + Oxalyl-CoA in the cytosol. Formyl-CoA Transferase (EC 2.8.3.16), encoded by IHNGAE_00902 or IHNGAE_02356. Rhea 16545, 16546; KEGG R07290; MetaNetX MNXR99616.
- Glycerol 2-phosphate + H2O -> Glycerol + Phosphate in the cytosol. Glycerol-2-phosphate phosphatase (EC 3.1.3.19), encoded by IHNGAE_01913. Rhea 13105, 13106; KEGG R01043; MetaNetX MNXR99852.
- D-Galactarate -> 5-Dehydro-4-deoxy-D-glucarate + H2O in the cytosol. Galactarate dehydratase (EC 4.2.1.42), encoded by IHNGAE_04446. Rhea 16005, 16006; KEGG R05608; MetaNetX MNXR99955.
- D-Galactonate -> 2-Dehydro-3-deoxy-D-galactonate + H2O in the cytosol. Galactonate dehydratase (EC 4.2.1.140, 4.2.1.6), encoded by IHNGAE_03442. Rhea 18649, 18650; KEGG R03033; MetaNetX MNXR99957.
- 2-Dehydro-3-deoxy-D-galactonate + ATP -> 2-Dehydro-3-deoxy-D-galactonate 6-phosphate + ADP + H+ in the cytosol. 2-dehydro-3-deoxygalactonokinase (EC 2.7.1.178, 2.7.1.58), encoded by IHNGAE_03440. Rhea 16525, 16526; KEGG R03387; MetaNetX MNXR97213.
- Gamma-glutamyl-gamma aminobutyric acid + H2O -> 4-Aminobutanoate + L-Glutamate in the cytosol. Gamma-glutamyl-gamma-aminobutyric acid hydrolase (EC 3.5.1.94), encoded by IHNGAE_00093. Rhea 19737, 19738; KEGG R07419; MetaNetX MNXR100114.
- ATP + L-Glutamate + Putrescine -> ADP + Gamma-glutamyl-putrescine + H+ + Phosphate in the cytosol. Gamma glutamyl putrescine synthase (EC 6.3.1.11), no gene assigned. MetaNetX MNXR100132.
- Gamma-glutamyl-putrescine + H2O + O2 -> Gamma-glutamyl-gamma-butyraldehyde + Hydrogen peroxide + Ammonium in the cytosol. Gamma glutamyl putrescine oxidase, encoded by IHNGAE_04084. MetaNetX MNXR100131.
- D-Glucarate -> 5-Dehydro-4-deoxy-D-glucarate + H2O in the cytosol. Glucarate dehydratase (EC 4.2.1.40), encoded by IHNGAE_02341. Rhea 14573, 14574; KEGG R02752; MetaNetX MNXR100220.
- Galactitol 1-phosphate + NAD+ <-> H+ + NADH + D-Tagatose 6-phosphate in the cytosol. Galactitol-1-phosphate dehydrogenase (EC 1.1.1.251), no gene assigned. KEGG R05571; MetaNetX MNXR100275.
- D-Galacturonate <-> D-Tagaturonate in the cytosol. Glucuronate isomerase (D-galacturonate) (EC 5.3.1.12), no gene assigned. KEGG R01983; MetaNetX MNXR100469.
- D-Altronate + NAD+ <-> H+ + NADH + D-Tagaturonate in the cytosol. Tagaturonate reductase (EC 1.1.1.58), no gene assigned. Rhea 17813, 17814; KEGG R02555; MetaNetX MNXR104710.
- 3-Phosphohydroxypyruvate + H2O -> Hydroxypyruvate + Phosphate in the cytosol. 3-phosphohydroxypyruvate phosphatase, encoded by IHNGAE_04175.
- Hydroxypyruvate <-> 2-Hydroxy-3-oxopropanoate in the cytosol. Hydroxypyruvate isomerase (EC 5.3.1.22), encoded by IHNGAE_00432 or IHNGAE_01673. Rhea 11952, 11953; KEGG R01394; MetaNetX MNXR100692.
- 2-Hydroxy-3-oxopropanoate + H+ + NADH <-> (R)-Glycerate + NAD+ in the cytosol. Tartronate semialdehyde reductase (EC 1.1.1.60), encoded by IHNGAE_01674 or IHNGAE_01809 or IHNGAE_04158. Rhea 18845, 18846; KEGG R01745; MetaNetX MNXR100682.
- H+ + Hydroxypyruvate + NADH -> (R)-Glycerate + NAD+ in the cytosol. Hydroxypyruvate reductase (NADH) (EC 1.1.1.26, 1.1.1.29, 1.1.1.81), encoded by IHNGAE_00911 or IHNGAE_02178 or IHNGAE_02806 or IHNGAE_03160 or IHNGAE_04785. Rhea 17905, 17906; KEGG R01388; MetaNetX MNXR100325.
- H+ + Hydroxypyruvate + NADPH -> (R)-Glycerate + NADP+ in the cytosol. Hydroxypyruvate reductase (NADPH) (EC 1.1.1.79, 1.1.1.81), encoded by IHNGAE_01670 or IHNGAE_02178 or IHNGAE_03160 or IHNGAE_04785. Rhea 18657, 18658; KEGG R01392; MetaNetX MNXR100336.
- 2-Inosose + H+ + NADPH -> Myo-Inositol + NADP+ in the cytosol. Ketoinositol reductase, encoded by IHNGAE_00494. MetaNetX MNXR100838.
- H2O + Lactose -> D-Galactose + D-Glucose in the periplasm. B-galactosidase (EC 3.2.1.108, 3.2.1.23), no gene assigned. Rhea 10076, 10077; KEGG R01100, R06114; MetaNetX MNXR101000.
- D-Malate + NAD+ -> CO2 + NADH + Pyruvate in the cytosol. Malate decarboxylating oxidoreductase (decarboxylating) (EC 1.1.1.83), encoded by IHNGAE_01928 or IHNGAE_03383. Rhea 18365, 18366; KEGG R00215; MetaNetX MNXR101339.
- FAD + Isovaleryl-CoA <-> 3-Methylbut-2-enoyl-CoA + FADH2 in the cytosol. 3-Methylbutanoyl-CoA:(acceptor) 2,3-oxidoreductase (EC 1.3.8.4, 1.3.8.7, 1.3.99.10), encoded by IHNGAE_04811. Rhea 12276, 12277; KEGG R04095; MetaNetX MNXR95318.
- H2O + 2-Oxopent-4-enoate -> 4-Hydroxy-2-oxopentanoate in the cytosol. 2-oxopent-4-enoate hydratase (EC 4.2.1.80), encoded by IHNGAE_03253 or IHNGAE_04710. Rhea 22580, 22581; MetaNetX MNXR126136.
- 4-Hydroxy-2-oxopentanoate -> Acetaldehyde + Pyruvate in the cytosol. 4-hydroxy-2-oxopentanoate aldolase (EC 4.1.2.n4, 4.1.3.39), no gene assigned. KEGG R00750; MetaNetX MNXR100679.
- 2-Phosphoglycolate + H2O -> Glycolate + Phosphate in the cytosol. Phosphoglycolate phosphatase (EC 3.1.3.18), encoded by IHNGAE_00398 or IHNGAE_02642 or IHNGAE_04055 or IHNGAE_05063. Rhea 14369, 14370; KEGG R01334; MetaNetX MNXR102543.
- Glycolate + Ubiquinone-8 -> Glyoxylate + Ubiquinol-8 in the cytosol. Glycolate oxidase, encoded by IHNGAE_00689 and IHNGAE_00691 and IHNGAE_00963. MetaNetX MNXR100339.
- Glycolate + Menaquinone 8 -> Glyoxylate + Menaquinol 8 in the cytosol. Glycolate oxidase, encoded by IHNGAE_01565 or (IHNGAE_00689 and IHNGAE_00691 and IHNGAE_00963). MetaNetX MNXR100340.
- 2-Demethylmenaquinone 8 + Glycolate -> 2-Demethylmenaquinol 8 + Glyoxylate in the cytosol. Glycolate oxidase, encoded by IHNGAE_00689 and IHNGAE_00691 and IHNGAE_00963. MetaNetX MNXR100341.
- D-Mannose 1-phosphate <-> D-Mannose 6-phosphate in the cytosol. Phosphomannomutase (EC 5.4.2.8), encoded by IHNGAE_02987. Rhea 11140, 11141; KEGG R01818; MetaNetX MNXR101729.
- Alpha-D-Ribose 1-phosphate <-> Alpha-D-Ribose 5-phosphate in the cytosol. Phosphopentomutase (EC 5.4.2.2, 5.4.2.7), encoded by IHNGAE_02987. MetaNetX MNXR103115.
- H2O + Alpha-D-Ribose 5-phosphate -> Phosphate + D-Ribose in the cytosol. Ribose 5-phosphate phosphatase, encoded by IHNGAE_02575. MetaNetX MNXR103410.
- ATP + D-Ribose -> ADP + H+ + Alpha-D-Ribose 5-phosphate in the cytosol. Ribokinase (EC 2.7.1.15), encoded by IHNGAE_01162. MetaNetX MNXR103431.
- H2O + Sucrose -> D-Fructose + D-Glucose in the cytosol. Sucrose hydrolyzing enzyme (EC 2.4.1.10, 2.4.1.4, 2.4.1.9, 3.2.1.10, 3.2.1.20, 3.2.1.26, 3.2.1.48), no gene assigned. KEGG R00801, R06087; MetaNetX MNXR104638.
- 2-Oxoglutarate + O2 + Taurine -> Aminoacetaldehyde + CO2 + H+ + Sulfite + Succinate in the cytosol. Taurine dioxygenase (EC 1.14.11.17), encoded by IHNGAE_01137. Rhea 15909, 15910; KEGG R05320; MetaNetX MNXR104730.
- Ubiquinone-8 + Tricarballylate -> Cis-Aconitate + Ubiquinol-8 in the cytosol. Tricarballylate oxidase, encoded by IHNGAE_00277 and IHNGAE_00278. MetaNetX MNXR104737.
- UDPglucose <-> UDPgalactose in the cytosol. UDPglucose 4-epimerase (EC 5.1.3.2), encoded by IHNGAE_01219 or IHNGAE_01881 or IHNGAE_04289. Rhea 22168, 22169; KEGG R00291; MetaNetX MNXR143428.
- FAD + Pentanoyl-CoA <-> FADH2 + Pent-2-enoyl-CoA in the cytosol. Acyl-CoA dehydrogenase (pentanoyl-CoA), encoded by IHNGAE_00557 or IHNGAE_01244 or IHNGAE_03281 or IHNGAE_04804. Rhea 43456, 43457; MetaNetX MNXR105196.
- ATP + D-Xylulose -> ADP + H+ + D-Xylulose 5-phosphate in the cytosol. Xylulokinase (EC 2.7.1.17), encoded by IHNGAE_03681. Rhea 10964, 10965; KEGG R01639; MetaNetX MNXR105255.
- ATP + L-Xylulose -> ADP + H+ + L-Xylulose 5-phosphate in the cytosol. L-xylulokinase (EC 2.7.1.53), encoded by IHNGAE_02818. Rhea 18869, 18870; KEGG R01901; MetaNetX MNXR138925.

Genes: IHNGAE_01000, IHNGAE_02851, IHNGAE_03439, IHNGAE_02178, IHNGAE_04710, IHNGAE_02740, IHNGAE_00645, IHNGAE_00353, IHNGAE_05126, IHNGAE_02981, IHNGAE_02015, IHNGAE_02408, IHNGAE_03254, IHNGAE_04453, IHNGAE_04605, IHNGAE_03563, IHNGAE_04725, IHNGAE_02407, IHNGAE_00350, IHNGAE_02656, IHNGAE_04603, IHNGAE_02575, IHNGAE_00514, IHNGAE_01679, IHNGAE_01922, IHNGAE_04416, IHNGAE_00380, IHNGAE_01106, IHNGAE_01731, IHNGAE_01732, IHNGAE_01900, IHNGAE_02823, IHNGAE_02854, IHNGAE_03043, IHNGAE_03051, IHNGAE_03350, IHNGAE_03613, IHNGAE_03614, IHNGAE_03893, IHNGAE_04167, IHNGAE_05044, IHNGAE_03651, IHNGAE_03440, IHNGAE_02177, IHNGAE_04991, IHNGAE_03441, IHNGAE_01418, IHNGAE_00818, IHNGAE_00817, IHNGAE_04709, IHNGAE_01920, IHNGAE_01307, IHNGAE_04334, IHNGAE_03395, IHNGAE_00902, IHNGAE_02356, IHNGAE_01913, IHNGAE_04360, IHNGAE_04446, IHNGAE_03442, IHNGAE_00093, IHNGAE_04084, IHNGAE_02341, IHNGAE_00689, IHNGAE_00691, IHNGAE_00963, IHNGAE_01565, IHNGAE_05028, IHNGAE_01955, IHNGAE_04796, IHNGAE_03680, IHNGAE_00432, IHNGAE_01673, IHNGAE_04175, IHNGAE_00911, IHNGAE_02806, IHNGAE_03160, IHNGAE_04785, IHNGAE_01670, IHNGAE_00494, IHNGAE_01928, IHNGAE_03383, IHNGAE_00720, IHNGAE_01436, IHNGAE_04811, IHNGAE_03099, IHNGAE_00272, IHNGAE_03096, IHNGAE_01730, IHNGAE_02029, IHNGAE_03097, IHNGAE_02904, IHNGAE_02938, IHNGAE_03059, IHNGAE_03253, IHNGAE_04591, IHNGAE_00105, IHNGAE_04915, IHNGAE_04414, IHNGAE_04908, IHNGAE_04909, IHNGAE_04912, IHNGAE_04910, IHNGAE_04911, IHNGAE_01060, IHNGAE_04913, IHNGAE_04914, IHNGAE_00398, IHNGAE_02642, IHNGAE_04055, IHNGAE_05063, IHNGAE_02987, IHNGAE_01144, IHNGAE_00544, IHNGAE_00303, IHNGAE_01162, IHNGAE_01137, IHNGAE_00277, IHNGAE_00278, IHNGAE_01142, IHNGAE_01674, IHNGAE_01809, IHNGAE_04158, IHNGAE_01219, IHNGAE_01881, IHNGAE_04289, IHNGAE_00557, IHNGAE_01244, IHNGAE_03281, IHNGAE_04804, IHNGAE_03681, IHNGAE_02818